Model Exported from COBRA Toolbox (emilpaulitz/PCM): MetaCyc:mevalonate pathway I (eukaryotes and bacteria)
Organism: an organism or community that the file does not name
4 reactions and 2 genes.

1. isopentenyl-diphosphate Delta3-Delta2-isomerase, EC 5.3.3.2
   [PR0101] Isopentenyl_diphosphate + 0.000255333 prot_G00829 => Dimethylallyl_diphosphate  (chloroplast)
   Genes: ATAre_2_3G11870
   Rhea 23284, 23285; KEGG R01123; MetaNetX MNXR100796

2. isopentenyl-diphosphate Delta3-Delta2-isomerase (reversible), EC 5.3.3.2
   Dimethylallyl_diphosphate + 0.000255333 prot_G00829 => [PR0101] Isopentenyl_diphosphate  (chloroplast)
   Genes: ATAre_2_3G11870
   Rhea 23284, 23285; KEGG R01123; MetaNetX MNXR100796

3. isopentenyl-diphosphate Delta3-Delta2-isomerase, EC 5.3.3.2
   [PR0101] Isopentenyl_diphosphate + 0.000259457 prot_G01227 => Dimethylallyl_diphosphate  (chloroplast)
   Genes: ATAre_2_5G24020
   Rhea 23284, 23285; KEGG R01123; MetaNetX MNXR100796

4. isopentenyl-diphosphate Delta3-Delta2-isomerase (reversible), EC 5.3.3.2
   Dimethylallyl_diphosphate + 0.000259457 prot_G01227 => [PR0101] Isopentenyl_diphosphate  (chloroplast)
   Genes: ATAre_2_5G24020
   Rhea 23284, 23285; KEGG R01123; MetaNetX MNXR100796